One subsystem of B_uniformis (behzadk/ParaGEM), a genome-scale metabolic model of an organism or community that the file does not name: 24 reactions and 27 genes.
The model file names no subsystems; reactions are grouped by the subsystem or pathway that their identifiers have in BiGG, VMH, KEGG or MetaCyc, so a group may be only a fragment of its pathway.

1. 3-deoxy-D-arabino-heptulosonate 7-phosphate synthetase, EC 2.5.1.54
   D-Erythrose 4-phosphate + H2O + Phosphoenolpyruvate → 2-Dehydro-3-deoxy-D-arabino-heptonate 7-phosphate + Phosphate  (cytosol)
   Genes: EDO53250_1

2. 3-dehydroquinate synthase, EC 4.2.3.4
   2-Dehydro-3-deoxy-D-arabino-heptonate 7-phosphate → 3-Dehydroquinate + Phosphate  (cytosol)
   Genes: EDO52889_1

3. 3-dehydroquinate dehydratase, irreversible, EC 4.2.1.10
   3-Dehydroquinate → 3-Dehydroshikimate + H2O  (cytosol)
   Genes: EDO52442_1

4. Shikimate dehydrogenase, EC 1.1.1.282
   3-Dehydroshikimate + H+ + NADPH ⇌ NADP+ + Shikimate  (cytosol)
   Genes: EDO52673_1

5. Shikimate kinase, EC 2.7.1.71
   ATP + Shikimate → ADP + H+ + Shikimate 5-phosphate  (cytosol)
   Genes: EDO52889_1

6. 3-phosphoshikimate 1-carboxyvinyltransferase, EC 2.5.1.19
   Phosphoenolpyruvate + Shikimate 5-phosphate ⇌ 5-O-(1-Carboxyvinyl)-3-phosphoshikimate + Phosphate  (cytosol)
   Genes: EDO52933_1

7. Chorismate synthase, EC 4.2.3.5
   5-O-(1-Carboxyvinyl)-3-phosphoshikimate → Chorismate + Phosphate  (cytosol)
   Genes: EDO54704_1

8. Anthranilate synthase, EC 4.1.3.27
   Chorismate + L-Glutamine → Anthranilate + L-Glutamate + H+ + Pyruvate  (cytosol)
   Genes: EDO52929_1 or EDO53336_1 or EDO54392_1 or (EDO52929_1 and EDO54393_1) or (EDO54393_1 and EDO54395_1)

9. Anthranilate phosphoribosyltransferase, EC 2.4.2.18
   Anthranilate + 5-Phospho-alpha-D-ribose 1-diphosphate → Diphosphate + N-(5-Phospho-D-ribosyl)anthranilate  (cytosol)
   Genes: EDO54392_1

10. Phosphoribosylanthranilate isomerase (irreversible), EC 5.3.1.24
   N-(5-Phospho-D-ribosyl)anthranilate → 1-(2-Carboxyphenylamino)-1-deoxy-D-ribulose 5-phosphate  (cytosol)
   Genes: EDO54390_1

11. Indole-3-glycerol-phosphate synthase, EC 4.1.1.48
   1-(2-Carboxyphenylamino)-1-deoxy-D-ribulose 5-phosphate + H+ → C'-(3-Indolyl)-glycerol 3-phosphate + CO2 + H2O  (cytosol)
   Genes: EDO54391_1

12. Tryptophan synthase (indoleglycerol phosphate), EC 4.2.1.20
   C'-(3-Indolyl)-glycerol 3-phosphate + L-Serine → Glyceraldehyde 3-phosphate + H2O + L-Tryptophan  (cytosol)
   Genes: EDO54389_1 or (EDO52013_1 and EDO54389_1) or (EDO54389_1 and EDO54397_1)

13. Tryptophanase (L-tryptophan), EC 4.1.99.1
   H2O + L-Tryptophan ⇌ Indole + Ammonium + Pyruvate  (cytosol)
   Genes: EDO54916_1

14. Tryptophan synthase (indole), EC 4.2.1.20
   Indole + L-Serine → H2O + L-Tryptophan  (cytosol)
   Genes: EDO52013_1 or EDO54397_1

15. Tryptophan synthase (indoleglycerol phosphate), EC 4.2.1.20
   C'-(3-Indolyl)-glycerol 3-phosphate → Glyceraldehyde 3-phosphate + Indole  (cytosol)
   Genes: EDO54389_1

16. Phenylalanine transaminase, EC 2.6.1.9
   2-Oxoglutarate + L-Phenylalanine ⇌ L-Glutamate + Phenylpyruvate  (cytosol)
   Genes: EDO53251_1 or EDO54407_1 or EDO55311_1 or EDO56201_1

17. Tyrosine transaminase, EC 2.6.1.1, 2.6.1.5, 2.6.1.57
   2-Oxoglutarate + L-Tyrosine ⇌ 3-(4-Hydroxyphenyl)pyruvate + L-Glutamate  (cytosol)
   Genes: EDO53251_1 or EDO54407_1 or EDO55311_1 or EDO56201_1

18. Indolepyruvate ferredoxin oxidoreductase (hydroxyphenylpyvurate)
   3-(4-Hydroxyphenyl)pyruvate + CoA + Ferredoxin (oxidized form 4:2) ⇌ CO2 + H+ + 4 Hydroxyphenylacetyl CoA C29H42N7O18P3S + Ferredoxin (reduced form 4:2)  (cytosol)
   Genes: EDO54846_1 and EDO54847_1 and EDO54849_1 and EDO54850_1

19. Indolepyruvate ferredoxin oxidoreductase (phenylpyvurate)
   CoA + Phenylpyruvate + Ferredoxin (oxidized form 4:2) ⇌ CO2 + H+ + Phenylacetyl-CoA + Ferredoxin (reduced form 4:2)  (cytosol)
   Genes: EDO54846_1 and EDO54847_1 and EDO54849_1 and EDO54850_1

20. Indolepyruvate ferredoxin oxidoreductase
   CoA + Indolepyruvate + Ferredoxin (oxidized form 4:2) ⇌ CO2 + H+ + Ferredoxin (reduced form 4:2) + S-2-(indol-3-yl)acetyl-CoA  (cytosol)
   Genes: EDO54846_1 and EDO54847_1 and EDO54849_1 and EDO54850_1

21. Chorismate mutase, EC 5.4.99.5
   Chorismate → Prephenate  (cytosol)
   Genes: EDO53249_1 or EDO53250_1 or EDO53252_1

22. Prephenate dehydrogenase, EC 1.3.1.12
   NAD+ + Prephenate → 3-(4-Hydroxyphenyl)pyruvate + CO2 + NADH  (cytosol)
   Genes: EDO53249_1

23. Prephenate dehydratase, EC 4.2.1.91
   H+ + Prephenate → CO2 + H2O + Phenylpyruvate  (cytosol)
   Genes: EDO53252_1

24. Indole 3 pyruvate decarboxylase, EC 4.1.1.74
   H+ + Indolepyruvate ⇌ CO2 + Indole 3 acetaldehyde  (cytosol)

Subsystem: Tyrosine, Tryptophan, and Phenylalanine Metabolism